One subsystem of Arabidopsis (sysbiolux/ISB705MetabolicNetworkModeling), a genome-scale metabolic model of Arabidopsis thaliana: 38 reactions and 106 genes.
The model file names no subsystems; reactions are grouped by the subsystem or pathway that their identifiers have in BiGG, VMH, KEGG or MetaCyc, so a group may be only a fragment of its pathway.

1. 4-Hydroxycinnamyl aldehyde:NADP+ oxidoreductase
   H+ + NADPH + p-Coumaroyl-CoA <=> CoA + NADP+ + 4-Hydroxycinnamyl aldehyde  (cytoplasm)
   Genes: CCR1 [AT1G15950] or CCR2 [AT1G80820]

2. 4-coumaryl alcohol:NADP+ oxidoreductase
   H+ + NADPH + 4-Hydroxycinnamyl aldehyde <=> NADP+ + 4-Coumaryl alcohol  (cytoplasm)
   Genes: ATCAD4 [AT3G19450] or CAD5 [AT4G34230]

3. UDPglucose:coniferyl-alcohol 4'-beta-D-glucosyltransferase
   H+ + UDP + 4-Hydroxycinnamyl alcohol 4-D-glucoside <=> UDP-glucose + 4-Coumaryl alcohol  (cytoplasm)
   Genes: UGT72E1 [AT3G50740]

4. UDPglucose:sinapate D-glucosyltransferase
   UDP-glucose + Sinapate <=> UDP + 1-O-Sinapoyl-beta-D-glucose  (cytoplasm)
   Genes: UGT84A2 [AT3G21560]

5. 1-O-(4-Hydroxy-3,5-dimethoxycinnamoyl)-beta-D-glucose:choline
   Choline + 1-O-Sinapoyl-beta-D-glucose <=> D-Glucose + Sinapoylcholine  (cytoplasm)
   Genes: SCPL19 [AT5G09640]

6. 1-O-Sinapoyl-beta-D-glucose:(S)-malate O-sinapoyltransferase
   D-Glucose + Sinapoyl malate <=> 1-O-Sinapoyl-beta-D-glucose + (S)-Malate  (cytoplasm)
   Genes: SNG1 [AT2G22990]

7. beta-D-Glucosyl-2-coumarinate glucohydrolase
   D-Glucose + cis-2-Hydroxycinnamate <=> H2O + cis-beta-D-Glucosyl-2-hydroxycinnamate  (cytoplasm)
   Genes: BXL2 [AT1G02640] or (BGLU40 [AT1G26560] or BGLU15 [AT2G44450] or BGLU17 [AT2G44480] or BGLU44 [AT3G18080] or BGLU12 [AT5G42260] or BGLU13 [AT5G44640]) or (AT3G47000 or AT3G47050)

8. (S)-2-Aceto-2-hydroxybutanoate pyruvate-lyase (carboxylating)
   trans-beta-D-Glucosyl-2-hydroxycinnamate <=> cis-beta-D-Glucosyl-2-hydroxycinnamate  (cytoplasm)

9. UDPglucose:coniferyl-alcohol 4'-beta-D-glucosyltransferase
   H+ + UDP + Coniferin <=> UDP-glucose + Coniferyl alcohol  (cytoplasm)
   Genes: UGT72E1 [AT3G50740]

10. UDPglucose:coniferyl-alcohol 4'-beta-D-glucosyltransferase
   H+ + UDP + Syringin <=> UDP-glucose + Sinapyl alcohol  (cytoplasm)
   Genes: UGT72E1 [AT3G50740]

11. Sinapyl alcohol:NADP+ oxidoreductase
   H+ + NADPH + Sinapoyl aldehyde <=> NADP+ + Sinapyl alcohol  (cytoplasm)
   Genes: ATCAD4 [AT3G19450] or CAD5 [AT4G34230]

12. Donor:hydrogen-peroxide oxidoreductase
   Sinapyl alcohol <=> Lignin  (cytoplasm)
   Genes: RCI3 [AT1G05260] or PER4 [AT1G14540] or AT1G14550 or AT1G24110 or AT1G30870 or AT1G34510 or AT1G44970 or AT1G49570 or AT1G68850 or AT1G71695 or AT2G18140 or AT2G18150 or AT2G18980 or AT2G22420 or AT2G24800 or AT2G34060 or AT2G37130 or AT2G38380 or AT2G38390 or AT2G39040 or AT2G41480 or AT2G43480 or AT3G01190 or AT3G03670 or AT3G17070 or AT3G21770 or AT3G28200 or PRXCA [AT3G49110] or PRXCB [AT3G49120] or AT3G49960 or Prx37 [AT4G08770] or AT4G08780 or AT4G11290 or AT4G16270 or AT4G17690 or PRXR1 [AT4G21960] or AT4G26010 or AT4G30170 or AT4G31760 or AT4G33420 or AT4G36430 or AT4G37520 or AT4G37530 or PRX52 [AT5G05340] or PA2 [AT5G06720] or AT5G06730 or AT5G14130 or AT5G15180 or AT5G17820 or AT5G19880 or AT5G19890 or RHS18 [AT5G22410] or AT5G24070 or AT5G40150 or PER64 [AT5G42180] or AT5G47000 or AT5G51890 or AT5G58390 or AT5G58400 or AT5G64100 or AT5G64110 or AT5G64120 or AT5G66390 or RHS19 [AT5G67400]

13. Prostaglandin F2alpha:NADP+ oxidoreductase
   Coniferyl alcohol <=> Lignin  (cytoplasm)
   Genes: RCI3 [AT1G05260] or PER4 [AT1G14540] or AT1G14550 or AT1G24110 or AT1G30870 or AT1G34510 or AT1G44970 or AT1G49570 or AT1G68850 or AT1G71695 or AT2G18140 or AT2G18150 or AT2G18980 or AT2G22420 or AT2G24800 or AT2G34060 or AT2G37130 or AT2G38380 or AT2G38390 or AT2G39040 or AT2G41480 or AT2G43480 or AT3G01190 or AT3G03670 or AT3G17070 or AT3G21770 or AT3G28200 or PRXCA [AT3G49110] or PRXCB [AT3G49120] or AT3G49960 or Prx37 [AT4G08770] or AT4G08780 or AT4G11290 or AT4G16270 or AT4G17690 or PRXR1 [AT4G21960] or AT4G26010 or AT4G30170 or AT4G31760 or AT4G33420 or AT4G36430 or AT4G37520 or AT4G37530 or PRX52 [AT5G05340] or PA2 [AT5G06720] or AT5G06730 or AT5G14130 or AT5G15180 or AT5G17820 or AT5G19880 or AT5G19890 or RHS18 [AT5G22410] or AT5G24070 or AT5G40150 or PER64 [AT5G42180] or AT5G47000 or AT5G51890 or AT5G58390 or AT5G58400 or AT5G64100 or AT5G64110 or AT5G64120 or AT5G66390 or RHS19 [AT5G67400]

14. Donor:hydrogen-peroxide oxidoreductase
   4-Coumaryl alcohol <=> Lignin  (cytoplasm)
   Genes: RCI3 [AT1G05260] or PER4 [AT1G14540] or AT1G14550 or AT1G24110 or AT1G30870 or AT1G34510 or AT1G44970 or AT1G49570 or AT1G68850 or AT1G71695 or AT2G18140 or AT2G18150 or AT2G18980 or AT2G22420 or AT2G24800 or AT2G34060 or AT2G37130 or AT2G38380 or AT2G38390 or AT2G39040 or AT2G41480 or AT2G43480 or AT3G01190 or AT3G03670 or AT3G17070 or AT3G21770 or AT3G28200 or PRXCA [AT3G49110] or PRXCB [AT3G49120] or AT3G49960 or Prx37 [AT4G08770] or AT4G08780 or AT4G11290 or AT4G16270 or AT4G17690 or PRXR1 [AT4G21960] or AT4G26010 or AT4G30170 or AT4G31760 or AT4G33420 or AT4G36430 or AT4G37520 or AT4G37530 or PRX52 [AT5G05340] or PA2 [AT5G06720] or AT5G06730 or AT5G14130 or AT5G15180 or AT5G17820 or AT5G19880 or AT5G19890 or RHS18 [AT5G22410] or AT5G24070 or AT5G40150 or PER64 [AT5G42180] or AT5G47000 or AT5G51890 or AT5G58390 or AT5G58400 or AT5G64100 or AT5G64110 or AT5G64120 or AT5G66390 or RHS19 [AT5G67400]

15. coniferyl alcohol:NADP+ oxidoreductase
   H+ + NADPH + Coniferyl aldehyde <=> NADP+ + Coniferyl alcohol  (cytoplasm)

16. Coniferyl aldehyde:NADP+ oxidoreductase (CoA-feruloylating)
   H+ + NADPH + Feruloyl-CoA <=> CoA + NADP+ + Coniferyl aldehyde  (cytoplasm)
   Genes: CCR1 [AT1G15950] or CCR2 [AT1G80820]

17. L-asparagine hydro-lyase (3-cyanoalanine-forming)
   H+ + Oxygen + NADPH + Coniferyl aldehyde <=> H2O + NADP+ + 5-Hydroxyconiferaldehyde  (cytoplasm)

18. cinnamaldehyde:NADP+ oxidoreductase (CoA-cinnamoylating)
   CoA + NADP+ + 5-Hydroxyconiferaldehyde <=> H+ + NADPH + 5-Hydroxyferuloyl-CoA  (cytoplasm)
   Genes: CCR1 [AT1G15950]

19. S-adenosyl-L-methionine:3,4-dihydroxy-trans-cinnamate
   S-Adenosyl-L-methionine + 5-Hydroxyconiferaldehyde <=> S-Adenosyl-L-homocysteine + Sinapoyl aldehyde  (cytoplasm)
   Genes: NP_200227

20. S-Adenosyl-L-methionine:3,4-dihydroxy-trans-cinnamate
   H+ + S-Adenosyl-L-homocysteine + Sinapate <=> S-Adenosyl-L-methionine + 5-Hydroxyferulate  (cytoplasm)

21. S-Adenosyl-L-methionine:3,4-dihydroxy-trans-cinnamate
   H+ + S-Adenosyl-L-homocysteine + Ferulate <=> S-Adenosyl-L-methionine + Caffeate  (cytoplasm)

22. pheophorbide-a hydrolase
   S-Adenosyl-L-methionine + N1,N5,N10-Tri-(hydroxyferuloyl)-spermidine <=> S-Adenosyl-L-homocysteine + N1,N5-Tri-di(hydroxyferuloyl)-N10-sinapoyl-spermidine  (cytoplasm)
   Genes: MENG [AT1G23360]

23. caffeic aldehyde:3,4-dihydroxy-trans-cinnamate 3-O-methyltransferase
   S-Adenosyl-L-methionine + Caffeic aldehyde <=> S-Adenosyl-L-homocysteine + Coniferyl aldehyde  (cytoplasm)
   Genes: AAM67233

24. S-Adenosyl-L-methionine:3,4-dihydroxy-trans-cinnamate
   CO2 + 3,4-Dihydroxystyrene <=> H+ + Caffeate  (cytoplasm)
   Genes: AT4G09520

25. p-coumarate 3-hydroxylase
   Caffeate <=> 4-Coumarate  (cytoplasm)
   Genes: CYP98A8 [AT1G74540] or CYP98A9 [AT1G74550] or CYP98A3 [AT2G40890]

26. phenylacrylic acid decarboxylase
   CO2 + 4-Hydroxystyrene <=> H+ + 4-Coumarate  (cytoplasm)
   Genes: AT4G09520

27. Caffeate:CoA ligase (AMP-forming);
   ATP + CoA + Caffeate <=> AMP + Diphosphate + Caffeoyl-CoA  (cytoplasm)
   Genes: AT1G20480 or 4CL1 [AT1G51680] or ACOS5 [AT1G62940] or 4CL3 [AT1G65060] or 4CL5 [AT3G21230] or 4CL2 [AT3G21240] or AT4G05160

28. Caffeic aldehyde:NADP+ oxidoreductase (CoA-caffeoylating)
   H+ + NADPH + Caffeoyl-CoA <=> CoA + NADP+ + Caffeic aldehyde  (cytoplasm)
   Genes: CCR1 [AT1G15950]

29. 4-coumaryl alcohol:NADP+ oxidoreductase
   H+ + Oxygen + NADPH + Ferulate <=> H2O + NADP+ + 5-Hydroxyferulate  (cytoplasm)
   Genes: CYP98A8 [AT1G74540] or CYP98A9 [AT1G74550] or CYP98A3 [AT2G40890] or AT3G24200 or DWF4 [AT3G50660] or BETA-OHASE 1 [AT4G25700] or BETA-OHASE 2 [AT5G52570] or FAH1 [AT4G36220] or CYP84A4 [AT5G04330]

30. sinapoyl aldehyde:NADP+ oxidoreductase (CoA-sinapoylating)
   H+ + NADPH + Sinapoyl-CoA <=> CoA + NADP+ + Sinapoyl aldehyde  (cytoplasm)
   Genes: CCR1 [AT1G15950] or CCR2 [AT1G80820]

31. sinapoyl aldehyde:NAD oxidoreductase
   2 H+ + NADH + Sinapate <=> H2O + NAD+ + Sinapoyl aldehyde  (cytoplasm)
   Genes: ALDH2C4 [AT3G24503]

32. sinapoyl aldehyde:NADP oxidoreductase
   2 H+ + NADPH + Sinapate <=> H2O + NADP+ + Sinapoyl aldehyde  (cytoplasm)
   Genes: ALDH2C4 [AT3G24503]

33. Ferulate:CoA ligase (AMP-forming)
   H+ + AMP + Diphosphate + Feruloyl-CoA <=> ATP + CoA + Ferulate  (cytoplasm)
   Genes: (AT1G20480 and ACOS5 [AT1G62940]) or 4CL1 [AT1G51680] or 4CL3 [AT1G65060] or 4CL5 [AT3G21230] or 4CL2 [AT3G21240] or AT4G05160

34. Sinapate:CoA ligase (AMP-forming)
   H+ + AMP + Diphosphate + Sinapoyl-CoA <=> ATP + CoA + Sinapate  (cytoplasm)
   Genes: (AT1G20480 and ACOS5 [AT1G62940]) or 4CL1 [AT1G51680] or 4CL3 [AT1G65060] or 4CL5 [AT3G21230] or 4CL2 [AT3G21240] or AT4G05160

35. trans-cinnamate,NADPH:oxygen oxidoreductase (4-hydroxylating)
   H2O + NADP+ + p-Coumaroyl-CoA <=> H+ + Oxygen + NADPH + Cinnamoyl-CoA  (cytoplasm)
   Genes: C4H [AT2G30490]

36. trans-Cinnamate:CoA ligase (AMP-forming)
   H+ + AMP + Diphosphate + Cinnamoyl-CoA <=> ATP + CoA + trans-Cinnamate  (cytoplasm)
   Genes: (AT1G20480 and ACOS5 [AT1G62940]) or 4CL1 [AT1G51680] or 4CL3 [AT1G65060] or 4CL5 [AT3G21230] or 4CL2 [AT3G21240] or AT4G05160

37. cinnamaldehyde:NADP+ oxidoreductase (CoA-cinnamoylating)
   H+ + NADPH + Cinnamoyl-CoA <=> CoA + NADP+ + Cinnamaldehyde  (cytoplasm)
   Genes: CCR1 [AT1G15950]

38. donor:hydrogen-peroxide oxidoreductase
   5-Hydroxyconiferyl alcohol <=> 5-Hydroxy-guaiacyl lignin  (cytoplasm)
   Genes: (RCI3 [AT1G05260] or PER4 [AT1G14540] or AT1G14550 or AT1G24110 or AT1G30870 or AT1G34510 or AT1G44970 or AT1G49570 or AT1G68850 or AT1G71695 or AT2G18140 or AT2G18150 or AT2G18980 or AT2G22420 or AT2G24800 or AT2G34060 or AT2G37130 or AT2G38380 or AT2G38390 or AT2G39040 or AT2G41480 or AT2G43480 or AT3G01190 or AT3G03670 or AT3G17070 or AT3G21770 or AT3G28200 or PRXCA [AT3G49110] or PRXCB [AT3G49120] or AT3G49960 or Prx37 [AT4G08770] or AT4G08780 or AT4G11290 or AT4G16270 or AT4G17690 or PRXR1 [AT4G21960] or AT4G26010 or AT4G30170 or AT4G31760 or AT4G33420 or AT4G36430 or AT4G37520 or AT4G37530 or PRX52 [AT5G05340] or PA2 [AT5G06720] or AT5G06730 or AT5G14130 or AT5G15180 or AT5G17820 or AT5G19880 or AT5G19890 or RHS18 [AT5G22410] or AT5G24070 or AT5G40150 or PER64 [AT5G42180] or AT5G47000 or AT5G51890 or AT5G58390 or AT5G58400 or AT5G64100 or AT5G64110 or AT5G64120 or AT5G66390 or RHS19 [AT5G67400]) or (CAT3 [AT1G20620] or CAT1 [AT1G20630] or CAT2 [AT4G35090])

Subsystem: Phenylpropanoid biosynthesis